Metabolic pathways - Tuwongella immobilis (part 1 of 3)
KEGG pathway tim01100
Organism: Tuwongella immobilis (Prokaryotes > Bacteria > Planctomycetota > Tuwongella)
Genes are placed on KEGG's reference pathway by orthology. The organism may not use every step.
Only part of this genome's gene assignments is listed here.
Class: Pathway map

## Lysine biosynthesis, DAP aminotransferase pathway, aspartate => lysine (module M00527, complete in this genome)
(1) L-Aspartate <=> 4-Phospho-L-aspartate. ATP + L-Aspartate <=> ADP + 4-Phospho-L-aspartate (R00480, EC 2.7.2.4). Catalysed by aspartate kinase: GMBLW1_46520.
(2) 4-Phospho-L-aspartate <=> L-Aspartate 4-semialdehyde. L-Aspartate 4-semialdehyde + Orthophosphate + NADP+ <=> 4-Phospho-L-aspartate + NADPH + H+ (R02291, EC 1.2.1.11). Catalysed by aspartate-semialdehyde dehydrogenase: GMBLW1_10610.
(3) L-Aspartate 4-semialdehyde <=> (2S,4S)-4-Hydroxy-2,3,4,5-tetrahydrodipicolinate. L-Aspartate 4-semialdehyde + Pyruvate <=> (2S,4S)-4-Hydroxy-2,3,4,5-tetrahydrodipicolinate + H2O (R10147, EC 4.3.3.7). Catalysed by 4-hydroxy-tetrahydrodipicolinate synthase: GMBLW1_06490, GMBLW1_12040, GMBLW1_28260.
(4) (2S,4S)-4-Hydroxy-2,3,4,5-tetrahydrodipicolinate <=> 2,3,4,5-Tetrahydrodipicolinate. 2,3,4,5-Tetrahydrodipicolinate + NAD+ + H2O <=> (2S,4S)-4-Hydroxy-2,3,4,5-tetrahydrodipicolinate + NADH + H+ (R04198, EC 1.17.1.8). Catalysed by 4-hydroxy-tetrahydrodipicolinate reductase: GMBLW1_35370. Alternatively: 2,3,4,5-Tetrahydrodipicolinate + NADP+ + H2O <=> (2S,4S)-4-Hydroxy-2,3,4,5-tetrahydrodipicolinate + NADPH + H+ (R04199, EC 1.17.1.8). Catalysed by 4-hydroxy-tetrahydrodipicolinate reductase: GMBLW1_35370.
(5) 2,3,4,5-Tetrahydrodipicolinate <=> LL-2,6-Diaminoheptanedioate. LL-2,6-Diaminoheptanedioate + 2-Oxoglutarate <=> 2,3,4,5-Tetrahydrodipicolinate + L-Glutamate + H2O (R07613, EC 2.6.1.83). Catalysed by LL-diaminopimelate aminotransferase: GMBLW1_20350.
(6) LL-2,6-Diaminoheptanedioate <=> meso-2,6-Diaminoheptanedioate (R02735, EC 5.1.1.7). Catalysed by diaminopimelate epimerase: GMBLW1_13530.
(7) meso-2,6-Diaminoheptanedioate <=> L-Lysine. meso-2,6-Diaminoheptanedioate <=> L-Lysine + CO2 (R00451, EC 4.1.1.20). Catalysed by diaminopimelate decarboxylase: GMBLW1_15210.

## PreQ1 biosynthesis, GTP => 7-Aminomethyl-7-deazaguanine (module M00988, complete in this genome)
(1) GTP <=> Formamidopyrimidine nucleoside triphosphate. GTP + H2O <=> Formamidopyrimidine nucleoside triphosphate (R00428, EC 3.5.4.16). Catalysed by GTP cyclohydrolase IA: GMBLW1_08130.
(2) Formamidopyrimidine nucleoside triphosphate <=> 2,5-Diaminopyrimidine nucleoside triphosphate. Formamidopyrimidine nucleoside triphosphate + H2O <=> 2,5-Diaminopyrimidine nucleoside triphosphate + Formate (R05046, EC 3.5.4.16). Catalysed by GTP cyclohydrolase IA: GMBLW1_08130.
(3) 2,5-Diaminopyrimidine nucleoside triphosphate <=> 2,5-Diamino-6-(5'-triphosphoryl-3',4'-trihydroxy-2'-oxopentyl)-amino-4-oxopyrimidine (R05048, EC 3.5.4.16). Catalysed by GTP cyclohydrolase IA: GMBLW1_08130.
(4) 2,5-Diamino-6-(5'-triphosphoryl-3',4'-trihydroxy-2'-oxopentyl)-amino-4-oxopyrimidine <=> 7,8-Dihydroneopterin 3'-triphosphate. 7,8-Dihydroneopterin 3'-triphosphate + H2O <=> 2,5-Diamino-6-(5'-triphosphoryl-3',4'-trihydroxy-2'-oxopentyl)-amino-4-oxopyrimidine (R04639, EC 3.5.4.16). Catalysed by GTP cyclohydrolase IA: GMBLW1_08130.
(5) 7,8-Dihydroneopterin 3'-triphosphate <=> 6-Carboxy-5,6,7,8-tetrahydropterin. 7,8-Dihydroneopterin 3'-triphosphate + H2O <=> 6-Carboxy-5,6,7,8-tetrahydropterin + Acetaldehyde + Triphosphate (R09959, EC 4.1.2.50). Catalysed by 6-pyruvoyltetrahydropterin/6-carboxytetrahydropterin synthase: GMBLW1_07600, GMBLW1_24460.
(6) 6-Carboxy-5,6,7,8-tetrahydropterin <=> 7-Carboxy-7-carbaguanine. 6-Carboxy-5,6,7,8-tetrahydropterin <=> 7-Carboxy-7-carbaguanine + Ammonia (R10002, EC 4.3.99.3). Catalysed by 7-carboxy-7-deazaguanine synthase: GMBLW1_45970.
(7) 7-Carboxy-7-carbaguanine <=> 7-Cyano-7-carbaguanine. 2 ATP + Ammonia + 7-Carboxy-7-carbaguanine <=> 2 AMP + 2 Diphosphate + 7-Cyano-7-carbaguanine (R09978, EC 6.3.4.20). Catalysed by 7-cyano-7-deazaguanine synthase: GMBLW1_07610, GMBLW1_29500.
(8) 7-Cyano-7-carbaguanine <=> 7-Aminomethyl-7-carbaguanine. 7-Aminomethyl-7-carbaguanine + 2 NADP+ <=> 7-Cyano-7-carbaguanine + 2 NADPH + 2 H+ (R07605, EC 1.7.1.13). Catalysed by 7-cyano-7-deazaguanine reductase: GMBLW1_29510.

## Citrate cycle, second carbon oxidation, 2-oxoglutarate => oxaloacetate (module M00011, complete in this genome)
(1) 2-Oxoglutarate + Enzyme N6-(lipoyl)lysine => [Dihydrolipoyllysine-residue succinyltransferase] S-succinyldihydrolipoyllysine. Reaction R00621 then R03316 or R01700.
(2) [Dihydrolipoyllysine-residue succinyltransferase] S-succinyldihydrolipoyllysine => Succinyl-CoA + Enzyme N6-(dihydrolipoyl)lysine. Reaction R02570.
(3) Enzyme N6-(dihydrolipoyl)lysine <=> Enzyme N6-(lipoyl)lysine. Enzyme N6-(dihydrolipoyl)lysine + NAD+ <=> Enzyme N6-(lipoyl)lysine + NADH + H+ (R07618, EC 1.8.1.4). Catalysed by dihydrolipoyl dehydrogenase: GMBLW1_06560, GMBLW1_45090.
  Alternative to steps 1-2: 2-Oxoglutarate <=> Succinyl-CoA. 2 Reduced ferredoxin + Succinyl-CoA + CO2 + 2 H+ <=> 2 Oxidized ferredoxin + 2-Oxoglutarate + CoA (R01197, EC 1.2.7.11, 1.2.7.3). Catalysed by 2-oxoglutarate/2-oxoacid ferredoxin oxidoreductase subunit alpha: GMBLW1_16360; 2-oxoglutarate/2-oxoacid ferredoxin oxidoreductase subunit beta: GMBLW1_16350.
(4) Succinyl-CoA <=> Succinate. ATP + Succinate + CoA <=> ADP + Orthophosphate + Succinyl-CoA (R00405, EC 6.2.1.5). Catalysed by succinyl-CoA synthetase alpha subunit: GMBLW1_43850.
(5) Succinate <=> Fumarate. Quinone + Succinate <=> Hydroquinone + Fumarate (R02164, EC 1.3.5.1). Catalysed by succinate dehydrogenase flavoprotein subunit: GMBLW1_16790; succinate dehydrogenase iron-sulfur subunit: GMBLW1_16800; succinate dehydrogenase cytochrome b subunit: GMBLW1_16780, unnamed protein product (GMBLW1_44660).
(6) Fumarate <=> (S)-Malate. (S)-Malate <=> Fumarate + H2O (R01082, EC 4.2.1.2). Catalysed by fumarate hydratase, class II: GMBLW1_11840.
(7) (S)-Malate <=> Oxaloacetate. (S)-Malate + NAD+ <=> Oxaloacetate + NADH + H+ (R00342, EC 1.1.1.37). Catalysed by malate dehydrogenase: GMBLW1_19910.

## Glycolysis, core module involving three-carbon compounds (module M00002, complete in this genome)
(1) Glycerone phosphate <=> D-Glyceraldehyde 3-phosphate. D-Glyceraldehyde 3-phosphate <=> Glycerone phosphate (R01015, EC 5.3.1.1). Catalysed by triosephosphate isomerase (TIM): GMBLW1_50110.
(2) D-Glyceraldehyde 3-phosphate <=> 3-Phospho-D-glyceroyl phosphate. D-Glyceraldehyde 3-phosphate + Orthophosphate + NAD+ <=> 3-Phospho-D-glyceroyl phosphate + NADH + H+ (R01061, EC 1.2.1.12). Catalysed by glyceraldehyde 3-phosphate dehydrogenase (phosphorylating): GMBLW1_19900.
(3) 3-Phospho-D-glyceroyl phosphate <=> 3-Phospho-D-glycerate. ATP + 3-Phospho-D-glycerate <=> ADP + 3-Phospho-D-glyceroyl phosphate (R01512, EC 2.7.2.3). Catalysed by phosphoglycerate kinase: GMBLW1_19890.
(4) 3-Phospho-D-glycerate <=> 2-Phospho-D-glycerate. 2-Phospho-D-glycerate <=> 3-Phospho-D-glycerate (R01518, EC 5.4.2.11, 5.4.2.12). Catalysed by 2,3-bisphosphoglycerate-dependent phosphoglycerate mutase: GMBLW1_48200; 2,3-bisphosphoglycerate-dependent phosphoglycerate mutase: GMBLW1_16940; 2,3-bisphosphoglycerate-independent phosphoglycerate mutase: GMBLW1_45950.
(5) 2-Phospho-D-glycerate <=> Phosphoenolpyruvate. 2-Phospho-D-glycerate <=> Phosphoenolpyruvate + H2O (R00658, EC 4.2.1.11). Catalysed by enolase 1/2/3: GMBLW1_09520.
(6) Phosphoenolpyruvate <=> Pyruvate. ATP + Pyruvate <=> ADP + Phosphoenolpyruvate (R00200, EC 2.7.1.40). Catalysed by pyruvate kinase: GMBLW1_37160.

## Citrate cycle, first carbon oxidation, oxaloacetate => 2-oxoglutarate (module M00010, complete in this genome)
(1) Oxaloacetate + Acetyl-CoA <=> Citrate. Citrate + CoA <=> Acetyl-CoA + H2O + Oxaloacetate (R00351, EC 2.3.3.1). Catalysed by citrate synthase: GMBLW1_06510.
(2) Citrate <=> Isocitrate. Citrate <=> cis-Aconitate + H2O (R01325, EC 4.2.1.3). Catalysed by aconitate hydratase: GMBLW1_15310. Then: Isocitrate <=> cis-Aconitate + H2O (R01900, EC 4.2.1.3). Catalysed by aconitate hydratase: GMBLW1_15310. Alternatively: Citrate <=> Isocitrate (R01324, EC 4.2.1.3). Catalysed by aconitate hydratase: GMBLW1_15310.
(3) Isocitrate <=> 2-Oxoglutarate. Isocitrate + NAD+ <=> 2-Oxoglutarate + CO2 + NADH + H+ (R00709, EC 1.1.1.41). Catalysed by isocitrate dehydrogenase (NAD+): GMBLW1_27990.

## Molybdenum cofactor biosynthesis, GTP => molybdenum cofactor (module M00880, complete in this genome)
(1) GTP <=> (8S)-3',8-Cyclo-7,8-dihydroguanosine 5'-triphosphate. GTP + S-Adenosyl-L-methionine + Reduced acceptor <=> (8S)-3',8-Cyclo-7,8-dihydroguanosine 5'-triphosphate + 5'-Deoxyadenosine + L-Methionine + Acceptor (R09394, EC 4.1.99.22). Catalysed by GTP 3',8-cyclase: GMBLW1_08090.
(2) (8S)-3',8-Cyclo-7,8-dihydroguanosine 5'-triphosphate <=> Precursor Z. (8S)-3',8-Cyclo-7,8-dihydroguanosine 5'-triphosphate + H2O <=> Precursor Z + Diphosphate (R11372, EC 4.6.1.17). Catalysed by cyclic pyranopterin monophosphate synthase: GMBLW1_06930.
(3) Precursor Z <=> Molybdopterin. Precursor Z + 2 Thiocarboxy-[sulfur-carrier protein] <=> Molybdopterin + 2 Sulfur-carrier protein (R09395, EC 2.8.1.12). Catalysed by molybdopterin synthase catalytic subunit: GMBLW1_08100.
(4) Molybdopterin <=> Adenylated molybdopterin. ATP + Molybdopterin <=> Diphosphate + Adenylated molybdopterin (R09726, EC 2.7.7.75). Catalysed by molybdopterin adenylyltransferase: GMBLW1_19340.
(5) Adenylated molybdopterin <=> Molybdoenzyme molybdenum cofactor. Adenylated molybdopterin + Molybdate <=> Molybdoenzyme molybdenum cofactor + AMP + H2O (R09735, EC 2.10.1.1). Catalysed by molybdopterin molybdotransferase: GMBLW1_28630.

## Glycine cleavage system (module M00621, complete in this genome)
(1) Glycine + Lipoylprotein <=> [Protein]-S8-aminomethyldihydrolipoyllysine + CO2 (R03425, EC 1.4.4.2). Catalysed by glycine cleavage system P protein (glycine dehydrogenase) subunit 1: GMBLW1_16080; glycine cleavage system P protein (glycine dehydrogenase) subunit 2: GMBLW1_16060.
(2) [Protein]-S8-aminomethyldihydrolipoyllysine + Tetrahydrofolate <=> Dihydrolipoylprotein + 5,10-Methylenetetrahydrofolate + Ammonia (R04125, EC 2.1.2.10). Catalysed by glycine cleavage system T protein (aminomethyltransferase): GMBLW1_16100.
(3) Dihydrolipoylprotein <=> Lipoylprotein. Dihydrolipoylprotein + NAD+ <=> Lipoylprotein + NADH + H+ (R03815, EC 1.8.1.4). Catalysed by dihydrolipoyl dehydrogenase: GMBLW1_06560, GMBLW1_45090.
(4) From the substrate of step 2: Glycine + Tetrahydrofolate <=> Ammonia + 5,10-Methylenetetrahydrofolate. Glycine + Tetrahydrofolate + NAD+ <=> 5,10-Methylenetetrahydrofolate + Ammonia + CO2 + NADH + H+ (R01221, EC 1.4.1.27). Catalysed by glycine cleavage system P protein (glycine dehydrogenase) subunit 1: GMBLW1_16080; glycine cleavage system P protein (glycine dehydrogenase) subunit 2: GMBLW1_16060; dihydrolipoyl dehydrogenase: GMBLW1_06560, GMBLW1_45090; glycine cleavage system T protein (aminomethyltransferase): GMBLW1_16100; glycine cleavage system H protein: GMBLW1_16090, unnamed protein product (GMBLW1_38970), GMBLW1_45230.

## Isoleucine biosynthesis, threonine => 2-oxobutanoate => isoleucine (module M00570, complete in this genome)
(1) L-Threonine <=> 2-Oxobutanoate. L-Threonine <=> 2-Oxobutanoate + Ammonia (R00996, EC 4.3.1.19). Catalysed by threonine dehydratase: GMBLW1_49070.
(2) 2-Oxobutanoate <=> (S)-2-Aceto-2-hydroxybutanoate. Pyruvate + 2-Oxobutanoate <=> (S)-2-Aceto-2-hydroxybutanoate + CO2 (R08648, EC 2.2.1.6). Catalysed by acetolactate synthase I/II/III large subunit: GMBLW1_08010, GMBLW1_43820; acetolactate synthase I/III small subunit: GMBLW1_36440.
(3) (S)-2-Aceto-2-hydroxybutanoate => (R)-3-Hydroxy-3-methyl-2-oxopentanoate. Reaction R05069.
(4) (R)-3-Hydroxy-3-methyl-2-oxopentanoate => (R)-2,3-Dihydroxy-3-methylpentanoate. Reaction R05068.
(5) (R)-2,3-Dihydroxy-3-methylpentanoate <=> (S)-3-Methyl-2-oxopentanoic acid. (R)-2,3-Dihydroxy-3-methylpentanoate <=> (S)-3-Methyl-2-oxopentanoic acid + H2O (R05070, EC 4.2.1.9). Catalysed by dihydroxy-acid dehydratase: GMBLW1_15940.
(6) (S)-3-Methyl-2-oxopentanoic acid <=> L-Isoleucine. Reaction R02199.

## Pyruvate oxidation, pyruvate => acetyl-CoA (module M00307, complete in this genome)
(1) Pyruvate + Thiamin diphosphate => 2-(alpha-Hydroxyethyl)thiamine diphosphate. Pyruvate + Thiamin diphosphate <=> 2-(alpha-Hydroxyethyl)thiamine diphosphate + CO2 (R00014, EC 1.2.4.1, 2.2.1.6). Catalysed by pyruvate dehydrogenase E1 component: GMBLW1_06580; acetolactate synthase I/II/III large subunit: GMBLW1_08010, GMBLW1_43820; acetolactate synthase I/III small subunit: GMBLW1_36440.
(2) 2-(alpha-Hydroxyethyl)thiamine diphosphate + Enzyme N6-(lipoyl)lysine <=> [Dihydrolipoyllysine-residue acetyltransferase] S-acetyldihydrolipoyllysine + Thiamin diphosphate (R03270, EC 1.2.4.1). Catalysed by pyruvate dehydrogenase E1 component: GMBLW1_06580.
(3) [Dihydrolipoyllysine-residue acetyltransferase] S-acetyldihydrolipoyllysine => Acetyl-CoA + Enzyme N6-(dihydrolipoyl)lysine. Acetyl-CoA + Enzyme N6-(dihydrolipoyl)lysine <=> CoA + [Dihydrolipoyllysine-residue acetyltransferase] S-acetyldihydrolipoyllysine (R02569, EC 2.3.1.12). Catalysed by pyruvate dehydrogenase E2 component (dihydrolipoyllysine-residue acetyltransferase): GMBLW1_06570.
  Alternative to steps 1-3: Pyruvate <=> Acetyl-CoA. Pyruvate + CoA + NAD+ <=> Acetyl-CoA + CO2 + NADH + H+ (R00209, EC 1.2.1.104). Catalysed by pyruvate dehydrogenase E1 component: GMBLW1_06580; dihydrolipoyl dehydrogenase: GMBLW1_06560, GMBLW1_45090; pyruvate dehydrogenase E2 component (dihydrolipoyllysine-residue acetyltransferase): GMBLW1_06570. Alternatively: 2 Reduced ferredoxin + Acetyl-CoA + CO2 + 2 H+ <=> 2 Oxidized ferredoxin + Pyruvate + CoA (R01196, EC 1.2.7.11). Catalysed by 2-oxoglutarate/2-oxoacid ferredoxin oxidoreductase subunit alpha: GMBLW1_16360; 2-oxoglutarate/2-oxoacid ferredoxin oxidoreductase subunit beta: GMBLW1_16350.
(4) Enzyme N6-(dihydrolipoyl)lysine <=> Enzyme N6-(lipoyl)lysine. Reaction R07618 (GMBLW1_06560, GMBLW1_45090), as in step 3 of module M00011.

## Phosphatidylcholine (PC) biosynthesis, PE => PC (module M00091, complete in this genome)
(1) Phosphatidylethanolamine <=> Phosphatidyl-N-methylethanolamine. S-Adenosyl-L-methionine + Phosphatidylethanolamine <=> S-Adenosyl-L-homocysteine + Phosphatidyl-N-methylethanolamine (R02056, EC 2.1.1.17). Catalysed by phosphatidylethanolamine/phosphatidyl-N-methylethanolamine N-methyltransferase: GMBLW1_30010.
(2) Phosphatidyl-N-methylethanolamine <=> Phosphatidyl-N-dimethylethanolamine. S-Adenosyl-L-methionine + Phosphatidyl-N-methylethanolamine <=> S-Adenosyl-L-homocysteine + Phosphatidyl-N-dimethylethanolamine (R03424, EC 2.1.1.71). Catalysed by phosphatidylethanolamine/phosphatidyl-N-methylethanolamine N-methyltransferase: GMBLW1_30010.
(3) Phosphatidyl-N-dimethylethanolamine <=> Phosphatidylcholine. S-Adenosyl-L-methionine + Phosphatidyl-N-dimethylethanolamine <=> S-Adenosyl-L-homocysteine + Phosphatidylcholine (R01320, EC 2.1.1.71). Catalysed by phosphatidylethanolamine/phosphatidyl-N-methylethanolamine N-methyltransferase: GMBLW1_30010.

## Glycolysis (Embden-Meyerhof pathway), glucose => pyruvate (module M00001, partly present)
(1) alpha-D-Glucose <=> alpha-D-Glucose 6-phosphate. ATP + alpha-D-Glucose <=> ADP + alpha-D-Glucose 6-phosphate (R01786, EC 2.7.1.2). Catalysed by glucokinase: GMBLW1_03540, GMBLW1_47600, GMBLW1_51270.
(2) alpha-D-Glucose 6-phosphate <=> D-Fructose 6-phosphate (R13199, EC 5.3.1.9). Catalysed by glucose-6-phosphate isomerase: GMBLW1_23610, GMBLW1_30720.
(3) D-Fructose 6-phosphate <=> D-Fructose 1,6-bisphosphate. ATP + D-Fructose 6-phosphate <=> ADP + D-Fructose 1,6-bisphosphate (R00756, EC 2.7.1.11). Catalysed by ATP-dependent phosphofructokinase / diphosphate-dependent phosphofructokinase: GMBLW1_41550, GMBLW1_50070.
(4) D-Fructose 1,6-bisphosphate <=> Glycerone phosphate + D-Glyceraldehyde 3-phosphate. Reaction R01068.
(5) Glycerone phosphate <=> D-Glyceraldehyde 3-phosphate. Reaction R01015 (GMBLW1_50110), as in step 1 of module M00002.
(6) D-Glyceraldehyde 3-phosphate <=> 3-Phospho-D-glyceroyl phosphate. Reaction R01061 (GMBLW1_19900), as in step 2 of module M00002.
(7) 3-Phospho-D-glyceroyl phosphate <=> 3-Phospho-D-glycerate. Reaction R01512 (GMBLW1_19890), as in step 3 of module M00002.
(8) 3-Phospho-D-glycerate <=> 2-Phospho-D-glycerate. Reaction R01518 (GMBLW1_48200, GMBLW1_16940, GMBLW1_45950), as in step 4 of module M00002.
(9) 2-Phospho-D-glycerate <=> Phosphoenolpyruvate. Reaction R00658 (GMBLW1_09520), as in step 5 of module M00002.
(10) Phosphoenolpyruvate <=> Pyruvate. Reaction R00200 (GMBLW1_37160), as in step 6 of module M00002.

## Tetrahydrofolate biosynthesis, GTP => THF (module M00126, partly present)
(1) GTP <=> Formamidopyrimidine nucleoside triphosphate. Reaction R00428 (GMBLW1_08130), as in step 1 of module M00988.
(2) Formamidopyrimidine nucleoside triphosphate <=> 2,5-Diaminopyrimidine nucleoside triphosphate. Reaction R05046 (GMBLW1_08130), as in step 2 of module M00988.
(3) 2,5-Diaminopyrimidine nucleoside triphosphate <=> 2,5-Diamino-6-(5'-triphosphoryl-3',4'-trihydroxy-2'-oxopentyl)-amino-4-oxopyrimidine. Reaction R05048 (GMBLW1_08130), as in step 3 of module M00988.
(4) 2,5-Diamino-6-(5'-triphosphoryl-3',4'-trihydroxy-2'-oxopentyl)-amino-4-oxopyrimidine <=> 7,8-Dihydroneopterin 3'-triphosphate. Reaction R04639 (GMBLW1_08130), as in step 4 of module M00988.
(5) 7,8-Dihydroneopterin 3'-triphosphate <=> Dihydroneopterin phosphate. Reaction R04638.
(6) Dihydroneopterin phosphate <=> 7,8-Dihydroneopterin. Reaction R04621.
  Alternative to steps 5-6: 7,8-Dihydroneopterin 3'-triphosphate <=> 7,8-Dihydroneopterin. 7,8-Dihydroneopterin 3'-triphosphate + 3 H2O <=> 7,8-Dihydroneopterin + 3 Orthophosphate (R04620, EC 3.1.3.1). Catalysed by alkaline phosphatase D: GMBLW1_30220, GMBLW1_41620, GMBLW1_44740.
(7) 7,8-Dihydroneopterin <=> 6-(Hydroxymethyl)-7,8-dihydropterin. Reaction R03504.
(8) 6-(Hydroxymethyl)-7,8-dihydropterin <=> 6-Hydroxymethyl-7,8-dihydropterin diphosphate. Reaction R03503.
(9) From the product of step 7: 6-(Hydroxymethyl)-7,8-dihydropterin <=> Dihydropteroate. 6-(Hydroxymethyl)-7,8-dihydropterin + 4-Aminobenzoate <=> Dihydropteroate + H2O (R03066, EC 2.5.1.15). Catalysed by dihydropteroate synthase: GMBLW1_00460.
(10) From the product of step 8: 6-Hydroxymethyl-7,8-dihydropterin diphosphate <=> Dihydropteroate. 6-Hydroxymethyl-7,8-dihydropterin diphosphate + 4-Aminobenzoate <=> Diphosphate + Dihydropteroate (R03067, EC 2.5.1.15). Catalysed by dihydropteroate synthase: GMBLW1_00460.
(11) Dihydropteroate <=> Dihydrofolate. ATP + Dihydropteroate + L-Glutamate <=> ADP + Orthophosphate + Dihydrofolate (R02237, EC 6.3.2.12, 6.3.2.17). Catalysed by dihydrofolate synthase / folylpolyglutamate synthase: GMBLW1_44830.
(12) Dihydrofolate <=> Tetrahydrofolate. Reaction R00936 or R00939.

## Formaldehyde assimilation, serine pathway (module M00346, partly present)
(1) Glycine <=> L-Serine. 5,10-Methylenetetrahydrofolate + Glycine + H2O <=> Tetrahydrofolate + L-Serine (R00945, EC 2.1.2.1). Catalysed by glycine hydroxymethyltransferase: GMBLW1_27270.
(2) L-Serine <=> Hydroxypyruvate. L-Serine + Glyoxylate <=> Hydroxypyruvate + Glycine (R00588, EC 2.6.1.45). Catalysed by alanine-glyoxylate transaminase / serine-glyoxylate transaminase / serine-pyruvate transaminase: GMBLW1_44760.
(3) Hydroxypyruvate <=> D-Glycerate. D-Glycerate + NAD+ <=> Hydroxypyruvate + NADH + H+ (R01388, EC 1.1.1.26). Catalysed by glyoxylate reductase: GMBLW1_22040.
(4) D-Glycerate <=> 2-Phospho-D-glycerate. D-Glycerate + ATP <=> 2-Phospho-D-glycerate + ADP (R08572, EC 2.7.1.165). Catalysed by glycerate 2-kinase: GMBLW1_07170.
(5) 2-Phospho-D-glycerate <=> Phosphoenolpyruvate. Reaction R00658 (GMBLW1_09520), as in step 5 of module M00002.
(6) Phosphoenolpyruvate <=> Oxaloacetate. Reaction R00345.
(7) Oxaloacetate <=> (S)-Malate. Reaction R00342 (GMBLW1_19910), as in step 7 of module M00011.
(8) (S)-Malate <=> L-Malyl-CoA. Reaction R01256.
(9) L-Malyl-CoA <=> Glyoxylate. Reaction R00473.
(10) Glyoxylate <=> Glycine. Reaction R00588 (GMBLW1_44760), as in step 2 of module M00346.

## Threonine biosynthesis, aspartate => homoserine => threonine (module M00018, partly present)
(1) L-Aspartate <=> 4-Phospho-L-aspartate. Reaction R00480 (GMBLW1_46520), as in step 1 of module M00527.
(2) 4-Phospho-L-aspartate <=> L-Aspartate 4-semialdehyde. Reaction R02291 (GMBLW1_10610), as in step 2 of module M00527.
(3) L-Aspartate 4-semialdehyde <=> L-Homoserine. L-Homoserine + NAD+ <=> L-Aspartate 4-semialdehyde + NADH + H+ (R01773, EC 1.1.1.3). Catalysed by homoserine dehydrogenase: GMBLW1_30980. Alternatively: L-Homoserine + NADP+ <=> L-Aspartate 4-semialdehyde + NADPH + H+ (R01775, EC 1.1.1.3). Catalysed by homoserine dehydrogenase: GMBLW1_30980.
(4) L-Homoserine <=> O-Phospho-L-homoserine. Reaction R01771.
(5) O-Phospho-L-homoserine <=> L-Threonine. O-Phospho-L-homoserine + H2O <=> L-Threonine + Orthophosphate (R01466, EC 4.2.3.1). Catalysed by threonine synthase: GMBLW1_03290.

## GABA (gamma-Aminobutyrate) shunt (module M00027, partly present)
(1) L-Glutamate <=> 4-Aminobutanoate. Reaction R00261.
(2) 4-Aminobutanoate <=> Succinate semialdehyde. 4-Aminobutanoate + 2-Oxoglutarate <=> Succinate semialdehyde + L-Glutamate (R01648, EC 2.6.1.19). Catalysed by 4-aminobutyrate aminotransferase / (S)-3-amino-2-methylpropionate transaminase / 5-aminovalerate transaminase: GMBLW1_08420.
(3) Succinate semialdehyde <=> Succinate. Succinate semialdehyde + NAD+ + H2O <=> Succinate + NADH + H+ (R00713, EC 1.2.1.16). Catalysed by succinate-semialdehyde dehydrogenase / glutarate-semialdehyde dehydrogenase: GMBLW1_32920. Alternatively: Succinate semialdehyde + NADP+ + H2O <=> Succinate + NADPH + H+ (R00714, EC 1.2.1.16, 1.2.1.79). Catalysed by succinate-semialdehyde dehydrogenase / glutarate-semialdehyde dehydrogenase: GMBLW1_32920.

## Leucine biosynthesis, 2-oxoisovalerate => 2-oxoisocaproate (module M00432, partly present)
(1) 3-Methyl-2-oxobutanoic acid + Acetyl-CoA <=> alpha-Isopropylmalate. alpha-Isopropylmalate + CoA <=> Acetyl-CoA + 3-Methyl-2-oxobutanoic acid + H2O (R01213, EC 2.3.3.13). Catalysed by 2-isopropylmalate synthase: GMBLW1_50830.
(2) alpha-Isopropylmalate => (2R,3S)-3-Isopropylmalate. alpha-Isopropylmalate <=> 2-Isopropylmaleate + H2O (R03968, EC 4.2.1.33). Catalysed by 3-isopropylmalate/(R)-2-methylmalate dehydratase large subunit: GMBLW1_11400; 3-isopropylmalate/(R)-2-methylmalate dehydratase small subunit: GMBLW1_05600. Then: (2R,3S)-3-Isopropylmalate <=> 2-Isopropylmaleate + H2O (R04001, EC 4.2.1.33). Catalysed by 3-isopropylmalate/(R)-2-methylmalate dehydratase large subunit: GMBLW1_11400; 3-isopropylmalate/(R)-2-methylmalate dehydratase small subunit: GMBLW1_05600.
(3) (2R,3S)-3-Isopropylmalate <=> 4-Methyl-2-oxopentanoate. Reaction R04426 then R01652.

## Galactose degradation, Leloir pathway, galactose => alpha-D-glucose-1P (module M00632, partly present)
(1) D-Galactose <=> alpha-D-Galactose (R10619, EC 5.1.3.3). Catalysed by aldose 1-epimerase: GMBLW1_05970, GMBLW1_48510.
(2) alpha-D-Galactose <=> alpha-D-Galactose 1-phosphate. Reaction R01092.
(3) alpha-D-Galactose 1-phosphate + UDP-glucose <=> UDP-alpha-D-galactose + D-Glucose 1-phosphate. UDP-glucose + alpha-D-Galactose 1-phosphate <=> D-Glucose 1-phosphate + UDP-alpha-D-galactose (R00955, EC 2.7.7.12). Catalysed by UDPglucose--hexose-1-phosphate uridylyltransferase: GMBLW1_16900.
(4) UDP-alpha-D-galactose <=> UDP-glucose. Reaction R00291.

## Lipoic acid biosynthesis, plants and bacteria, octanoyl-ACP => dihydrolipoyl-E2/H (module M00881, partly present)
(1) Octanoyl-[acp] <=> [Lipoyl-carrier protein E2]-N6-octanoyl-L-lysine. Reaction R12427.
(2) [Lipoyl-carrier protein E2]-N6-octanoyl-L-lysine <=> Enzyme N6-(dihydrolipoyl)lysine. [Lipoyl-carrier protein E2]-N6-octanoyl-L-lysine + [Fe-S] cluster scaffold protein carrying a [4Fe-4S]2+ cluster + 2 S-Adenosyl-L-methionine + 2 Reduced [2Fe-2S] ferredoxin + 8 H+ <=> Enzyme N6-(dihydrolipoyl)lysine + [Fe-S] cluster scaffold protein + 2 Hydrogen sulfide + 4 Fe2+ + 2 L-Methionine + 2 5'-Deoxyadenosine + 2 Oxidized [2Fe-2S] ferredoxin (R12423, EC 2.8.1.8). Catalysed by lipoyl synthase: GMBLW1_08280.
(3) From the substrate of step 1: Octanoyl-[acp] <=> [Glycine cleavage system H]-N6-octanoyl-L-lysine. Reaction R12428.
(4) [Glycine cleavage system H]-N6-octanoyl-L-lysine <=> Dihydrolipoylprotein. [Glycine cleavage system H]-N6-octanoyl-L-lysine + [Fe-S] cluster scaffold protein carrying a [4Fe-4S]2+ cluster + 2 S-Adenosyl-L-methionine + 2 Reduced [2Fe-2S] ferredoxin + 8 H+ <=> Dihydrolipoylprotein + [Fe-S] cluster scaffold protein + 2 Hydrogen sulfide + 4 Fe2+ + 2 L-Methionine + 2 5'-Deoxyadenosine + 2 Oxidized [2Fe-2S] ferredoxin (R12424, EC 2.8.1.8). Catalysed by lipoyl synthase: GMBLW1_08280.

## Zeaxanthin biosynthesis, lycopene => beta-carotene => zeaxanthin (module M01045, partly present)
(1) Lycopene <=> gamma-Carotene (R05341, EC 5.5.1.19). Catalysed by lycopene beta-cyclase: GMBLW1_12220.
(2) gamma-Carotene <=> beta-Carotene (R03824, EC 5.5.1.19). Catalysed by lycopene beta-cyclase: GMBLW1_12220.
(3) beta-Carotene => beta-Cryptoxanthin. Reaction R07558.
(4) beta-Cryptoxanthin => Zeaxanthin. Reaction R07559.

## Further reactions
  trans-Hexadec-2-enoyl-CoA <=> (S)-3-Hydroxyhexadecanoyl-CoA. (S)-3-Hydroxyhexadecanoyl-CoA <=> trans-Hexadec-2-enoyl-CoA + H2O (R04738, EC 4.2.1.17). Catalysed by 3-hydroxyacyl-CoA dehydrogenase / enoyl-CoA hydratase / 3-hydroxybutyryl-CoA epimerase: GMBLW1_11530.
  (S)-3-Hydroxyhexadecanoyl-CoA <=> 3-Oxopalmitoyl-CoA. (S)-3-Hydroxyhexadecanoyl-CoA + NAD+ <=> 3-Oxopalmitoyl-CoA + NADH + H+ (R04737, EC 1.1.1.35). Catalysed by 3-hydroxyacyl-CoA dehydrogenase / enoyl-CoA hydratase / 3-hydroxybutyryl-CoA epimerase: GMBLW1_11530.
  trans-Tetradec-2-enoyl-CoA <=> (S)-3-Hydroxytetradecanoyl-CoA. (S)-3-Hydroxytetradecanoyl-CoA <=> trans-Tetradec-2-enoyl-CoA + H2O (R04740, EC 4.2.1.17). Catalysed by 3-hydroxyacyl-CoA dehydrogenase / enoyl-CoA hydratase / 3-hydroxybutyryl-CoA epimerase: GMBLW1_11530.
